# Degradation of aromatic compounds - Alistipes sp. dk3624
KEGG pathway ald01220
Organism: Alistipes sp. dk3624 (Prokaryotes > Bacteria > Bacteroidota > Alistipes)
The steps and any description are KEGG's general ones. This genome's genes are matched to them by orthology.
Class: Pathway map

Microorganisms are known to be capable of degrading diverse chemical substances including man-made chemicals in the environment that are mostly aromatic compounds. This diagram illustrates combination patterns of reaction modules for biodegradation of aromatic compounds, consisting of three main types of ring dihydroxylation modules, followed by meta- or ortho-cleavage modules, together with an optional preprocessing module for converting methyl group to carboxyl group on the aromatic ring.

Reactions
* 2-Carboxy-2,5-dihydro-5-oxofuran-2-acetate => 2-Oxo-2,3-dihydrofuran-5-acetate. 2-Carboxy-2,5-dihydro-5-oxofuran-2-acetate <=> 2-Oxo-2,3-dihydrofuran-5-acetate + CO2 (R03470, EC 4.1.1.44). Catalysed by 4-carboxymuconolactone decarboxylase: GFH31_00185, GFH31_04675.
* Phenol => 4-Hydroxybenzoate. 4-Hydroxybenzoate <=> Phenol + CO2 (R01238, EC 4.1.1.61). Catalysed by flavin prenyltransferase: GFH31_07740.
* epsilon-Caprolactone => 6-Hydroxyhexanoic acid. epsilon-Caprolactone + H2O <=> 6-Hydroxyhexanoic acid (R03751, EC 3.1.1.17). Catalysed by gluconolactonase: GFH31_12050.
